GCA_900637515.1 (dienerlab/2026_strain_course): L-proline biosynthesis I
Organism: an organism or community that the file does not name
3 reactions and 2 genes.

1. ATP:L-glutamate 5-phosphotransferase, EC 2.7.2.11
   ATP + L-Glutamate ⇌ ADP + L-Glutamyl 5-phosphate  (cytosol)
   Genes: LR134375_1_1092
   KEGG R00239; MetaNetX MNXR100277

2. L-glutamate-5-semialdehyde:NADP+ 5-oxidoreductase (phosphorylating), EC 1.2.1.41
   H+ + NADPH + L-Glutamyl 5-phosphate → Phosphate + NADP + L-Glutamate5-semialdehyde  (cytosol)
   Genes: LR134375_1_1091
   KEGG R03313; MetaNetX MNXR99896

3. (S)-4-Amino-5-oxopentanoate:NADP+ 5-oxidoreductase, EC 1.2.1.41
   NADPH + L-Glutamyl 1-phosphate → Phosphate + NADP + L-Glutamate1-semialdehyde  (cytosol)
   Genes: LR134375_1_1091